A KEGG organism pathway
Organism: Maylandia zebra (zebra mbuna) (Eukaryotes > Animals > Fishes > other Teleostei) (part 8 of 13)
Derived from the reference map by orthology, which does not show that the pathway is active here.

[Further reactions]
Phenylpyruvate <=> 2-Hydroxyphenylacetate. Phenylpyruvate + Oxygen <=> 2-Hydroxyphenylacetate + CO2 (R01372, EC 1.13.11.27). Catalysed by 4-hydroxyphenylpyruvate dioxygenase: hpda, hpdb.
Phenylpyruvate <=> 2-Hydroxy-3-phenylpropenoate (R01378, EC 5.3.2.1). Catalysed by phenylpyruvate tautomerase: mif (101480066).
L-Phenylalanine <=> Phenylpyruvate. L-Phenylalanine + H2O + Oxygen <=> Phenylpyruvate + Ammonia + Hydrogen peroxide (R00689, EC 1.4.3.2). Catalysed by L-amino-acid oxidase: il4i1, 101473683, 101473989, 112431521, 112431528.
Phenylacetic acid <=> Phenylacetaldehyde. Phenylacetaldehyde + NAD+ + H2O <=> Phenylacetic acid + NADH + H+ (R02536, EC 1.2.1.5). Catalysed by aldehyde dehydrogenase (NAD(P)+): aldh3b1, aldh3b4.
Phenylacetic acid <=> Phenylacetaldehyde. Phenylacetaldehyde + NADP+ + H2O <=> Phenylacetic acid + NADPH + H+ (R02537, EC 1.2.1.5). Catalysed by aldehyde dehydrogenase (NAD(P)+): aldh3b1, aldh3b4.
3-Fumarylpyruvate <=> Fumarate + Pyruvate. 3-Fumarylpyruvate + H2O <=> Fumarate + Pyruvate (R01085, EC 3.7.1.5). Catalysed by acylpyruvate hydrolase: fahd1 (101471590).
Gentisate aldehyde <=> 2,5-Dihydroxybenzoate. 2,5-Dihydroxybenzoate + Hydrogen peroxide <=> Gentisate aldehyde + Oxygen + H2O (R02657, EC 1.2.3.1). Catalysed by aldehyde oxidase: aox6.
L-Phenylalanine <=> Phenethylamine. L-Phenylalanine <=> Phenethylamine + CO2 (R00699, EC 4.1.1.28). Catalysed by aromatic-L-amino-acid/L-tryptophan decarboxylase: ddc.
L-Phenylalanine <=> L-Tyrosine. Tetrahydrobiopterin + L-Phenylalanine + Oxygen <=> Dihydrobiopterin + L-Tyrosine + H2O (R01795, EC 1.14.16.1). Catalysed by phenylalanine-4-hydroxylase: pah (101478105).
L-Tyrosine + 3,4-Dihydroxy-L-phenylalanine <=> Dopaquinone. 3,4-Dihydroxy-L-phenylalanine + L-Tyrosine + Oxygen <=> Dopaquinone + 3,4-Dihydroxy-L-phenylalanine + H2O (R02078, EC 1.14.18.1). Catalysed by tyrosinase: tyr, 101480088.
3-(4-Hydroxyphenyl)pyruvate <=> 2-Hydroxy-3-(4-hydroxyphenyl)propenoate (R03342, EC 5.3.2.1). Catalysed by phenylpyruvate tautomerase: mif.
4-Hydroxyphenylacetaldehyde <=> 4-Hydroxyphenylacetate. 4-Hydroxyphenylacetaldehyde + NAD+ + H2O <=> 4-Hydroxyphenylacetate + NADH + H+ (R02695, EC 1.2.1.5). Catalysed by aldehyde dehydrogenase (NAD(P)+): aldh3b1, aldh3b4.
4-Hydroxyphenylacetaldehyde <=> 4-Hydroxyphenylacetate. 4-Hydroxyphenylacetaldehyde + NADP+ + H2O <=> 4-Hydroxyphenylacetate + NADPH + H+ (R02697, EC 1.2.1.5). Catalysed by aldehyde dehydrogenase (NAD(P)+): aldh3b1, aldh3b4.
Mandelonitrile <=> Prunasin. Prunasin + H2O <=> Mandelonitrile + D-Glucose (R02558, EC 3.2.1.21). Catalysed by beta-glucosidase: gba3 (101481844).
Prunasin <=> Amygdalin. Prunasin + D-Glucose <=> Amygdalin + H2O (R02985, EC 3.2.1.21). Catalysed by beta-glucosidase: gba3.
Quercetin <=> Isoquercitrin. Isoquercitrin + H2O <=> Quercetin + beta-D-Glucose (R13065, EC 3.2.1.21). Catalysed by beta-glucosidase: gba3.
4-Coumaryl alcohol <=> p-Hydroxyphenyl lignin (R04007, EC 1.11.1.7). Catalysed by peroxiredoxin 6: prdx6 (101472156), 101487422.
Coniferyl alcohol <=> Guaiacyl lignin (R02596, EC 1.11.1.7). Catalysed by peroxiredoxin 6: prdx6, 101487422.
Sinapyl alcohol <=> Syringyl lignin (R03919, EC 1.11.1.7). Catalysed by peroxiredoxin 6: prdx6, 101487422.
cis-Aconitate <=> Itaconate. cis-Aconitate <=> Itaconate + CO2 (R02243, EC 4.1.1.6). Catalysed by aconitate decarboxylase: acod1 (101483061), irg1l (101486456).
Citrate <=> beta-Citryl-L-glutamate. ATP + Citrate + L-Glutamate <=> ADP + Orthophosphate + beta-Citryl-L-glutamate (R10677, EC 6.3.1.17). Catalysed by beta-citrylglutamate/N-acetylaspartylglutamate synthase: rimkla (101477475).
3-Phospho-D-glyceroyl phosphate <=> 2,3-Bisphospho-D-glycerate (R01662, EC 5.4.2.4). Catalysed by bisphosphoglycerate/phosphoglycerate mutase: bpgm.
2,3-Bisphospho-D-glycerate <=> 3-Phospho-D-glycerate. 2,3-Bisphospho-D-glycerate + Protein histidine <=> 3-Phospho-D-glycerate + Protein N(tau)-phospho-L-histidine (R01516, EC 5.4.2.11). Catalysed by bisphosphoglycerate/phosphoglycerate mutase: bpgm.
2,3-Bisphospho-D-glycerate <=> 2-Phospho-D-glycerate. 2,3-Bisphospho-D-glycerate + H2O <=> 2-Phospho-D-glycerate + Orthophosphate (R09532, EC 3.1.3.80). Catalysed by multiple inositol-polyphosphate phosphatase / 2,3-bisphosphoglycerate 3-phosphatase: 101465653, 101465958, minpp1b (101471718), 112429926.
D-Ribulose 5-phosphate <=> D-Ribulose. ATP + D-Ribulose <=> ADP + D-Ribulose 5-phosphate (R01526, EC 2.7.1.47). Catalysed by D-ribulokinase: fggy (101481415).
GTP <=> GMP. GTP + H2O <=> GMP + Diphosphate (R00426, EC 3.6.1.9). Catalysed by ectonucleotide pyrophosphatase/phosphodiesterase family member 1/3: enpp1, 101481448.
GMP <=> GDP. GDP + H2O <=> GMP + Orthophosphate (R00328, EC 3.6.1.5, 3.6.1.6). Catalysed by apyrase: entpd3, entpd1; ectonucleoside triphosphate diphosphohydrolase 5/6: entpd6 (101470512), entpd5b (101481315), entpd5a (101483235); soluble calcium-activated nucleotidase 1: cant1a (101466916), cant1b (101480607); ectonucleoside triphosphate diphosphohydrolase 4: entpd4 (101474178), 112430046.
GDP <=> GTP. GTP + H2O <=> GDP + Orthophosphate (R00335, EC 3.6.1.5). Catalysed by apyrase: entpd3, entpd1.
Guanosine 3'-diphosphate 5'-triphosphate <=> Guanosine 3',5'-bis(diphosphate). Guanosine 3'-diphosphate 5'-triphosphate + H2O <=> Guanosine 3',5'-bis(diphosphate) + Orthophosphate (R03409, EC 3.6.1.11). Catalysed by exopolyphosphatase: prune (101480570), 143421202.
Guanosine 3',5'-bis(diphosphate) <=> GDP. Guanosine 3',5'-bis(diphosphate) + H2O <=> GDP + Diphosphate (R00336, EC 3.1.7.2). Catalysed by guanosine-3',5'-bis(diphosphate) 3'-pyrophosphohydrolase: hddc3 (101476858).
GDP <=> GTP. GTP + Pyruvate <=> GDP + Phosphoenolpyruvate (R00430, EC 2.7.1.40). Catalysed by pyruvate kinase: pkma, pkmb, pklr.
GTP <=> 3',5'-Cyclic GMP. GTP <=> 3',5'-Cyclic GMP + Diphosphate (R00434, EC 4.6.1.1, 4.6.1.2). Catalysed by adenylate cyclase 1: adcy1a (101466326), 101470179; adenylate cyclase 2: 101464825, adcy2a (101472004), adcy2b (101474342); adenylate cyclase 3: adcy3a (101468640), 101471325; adenylate cyclase 5: adcy5 (101480556); adenylate cyclase 6: adcy6b (101473262), adcy6a (101483853); adenylate cyclase 7: adcy7 (101480238); adenylate cyclase 8: adcy8 (101465620), 101468839, si:dkey-206f10.1 (101473876); adenylate cyclase 9: adcy9a (101466373), adcy9b (101477119); guanylate cyclase soluble subunit alpha: gucy1a2 (101471149), gucy1a1 (101483862); guanylate cyclase soluble subunit beta: gucy1b2 (101476955), gucy1b1 (101484121); heat-stable enterotoxin receptor: gucy2cb (101465198), gucy2ca (101477375); guanylate cyclase 2D/E: gucy2d (101464262), 101473519, 112431903; guanylate cyclase 2F: gc2 (101476228), gucy2f (101483839); atrial natriuretic peptide receptor 1: 101472037, npr1a (101481488), 143421198; atrial natriuretic peptide receptor 2: npr2 (101476270), 101476620; guanylate cyclase 2G: gucy2g (101478879).
3',5'-Cyclic GMP <=> GMP. 3',5'-Cyclic GMP + H2O <=> GMP (R01234, EC 3.1.4.17, 3.1.4.35). Catalysed by rod cGMP-specific 3',5'-cyclic phosphodiesterase subunit alpha: pde6a (101475745); cGMP-inhibited 3',5'-cyclic phosphodiesterase B: pde3b (101469697); dual 3',5'-cyclic-AMP and -GMP phosphodiesterase 11: pde11a (101468312), pde11al (101483050); calcium/calmodulin-dependent 3',5'-cyclic nucleotide phosphodiesterase: pde1a (101469790), pde1cb (101472500), pde1b (101482591); rod cGMP-specific 3',5'-cyclic phosphodiesterase subunit beta: pde6b (101467812); cone cGMP-specific 3',5'-cyclic phosphodiesterase subunit alpha': pde6c (101478917); retinal rod rhodopsin-sensitive cGMP 3',5'-cyclic phosphodiesterase subunit delta: pde6d (101478837); retinal cone rhodopsin-sensitive cGMP 3',5'-cyclic phosphodiesterase subunit gamma: 101467268, pde6hb (101472679); high affinity cGMP-specific 3',5'-cyclic phosphodiesterase 9: 101468032, pde9aa (101479881), pde9ac (101487423); cGMP-specific 3',5'-cyclic phosphodiesterase: pde5aa (101465801), pde5ab (101487074), 112431148; cGMP-dependent 3',5'-cyclic phosphodiesterase: pde2a (101481476); cAMP and cAMP-inhibited cGMP 3',5'-cyclic phosphodiesterase 10: pde10a (101475275); cGMP-inhibited 3',5'-cyclic phosphodiesterase A: 101464760, 101484372.
Guanine <=> GMP. GMP + Diphosphate <=> Guanine + 5-Phospho-alpha-D-ribose 1-diphosphate (R01229, EC 2.4.2.8). Catalysed by hypoxanthine phosphoribosyltransferase: hprt1 (101475005), hprt1l (101485825).
Xanthine <=> Xanthosine 5'-phosphate. Xanthosine 5'-phosphate + Diphosphate <=> Xanthine + 5-Phospho-alpha-D-ribose 1-diphosphate (R02142, EC 2.4.2.8). Catalysed by hypoxanthine phosphoribosyltransferase: hprt1, hprt1l.
Xanthosine 5'-phosphate <=> Xanthosine. Xanthosine 5'-phosphate + H2O <=> Xanthosine + Orthophosphate (R02719, EC 3.1.3.5). Catalysed by 5'-nucleotidase: nt5c1bb, nt5c2b, nt5m, nt5c2a, 101482474, nt5c1aa, 101486806, nt5c2l1, 106675694, 112429805, 112432319, 112432320, 112432930, 143414137; 5'-nucleotidase: 101464742, nt5e, 112430637.
Xanthosine <=> Xanthine. Xanthosine + Orthophosphate <=> Xanthine + alpha-D-Ribose 1-phosphate (R02297, EC 2.4.2.1). Catalysed by purine-nucleoside phosphorylase: pnp5a, pnp4a, pnp6, pnp5b, 112431669.
1,7-Dimethylxanthine <=> 5-Acetylamino-6-formylamino-3-methyluracil (R07940, EC 2.3.1.5). Catalysed by arylamine N-acetyltransferase: 101481779, 101482061.
1,7-Dimethylxanthine <=> 1,7-Dimethyluric acid. 1,7-Dimethylxanthine + Oxygen + H2O <=> 1,7-Dimethyluric acid + Hydrogen peroxide (R07977, EC 1.17.3.2). Catalysed by xanthine dehydrogenase/oxidase: xdh.
dGTP <=> dGMP. dGTP + H2O <=> dGMP + Diphosphate (R01855, EC 3.6.1.-). Catalysed by XTP/dITP diphosphohydrolase: itpa (101467912).
Deoxyguanosine <=> dGMP. ATP + Deoxyguanosine <=> ADP + dGMP (R01967, EC 2.7.1.113). Catalysed by deoxycitidine/deoxyadenosine/deoxyguanosine kinase: zgc:110540 (101465766), dck (101485167); deoxyguanosine kinase: dguok (101474081).
Deoxyguanosine <=> dGMP. dGMP + H2O <=> Deoxyguanosine + Orthophosphate (R01968, EC 3.1.3.5, 3.1.3.89). Catalysed by 5'-nucleotidase: nt5c1bb, nt5c2b, nt5m, nt5c2a, 101482474, nt5c1aa, 101486806, nt5c2l1, 106675694, 112429805, 112432319, 112432320, 112432930, 143414137; 5'-deoxynucleotidase: hddc2 (101479576); 5'-nucleotidase: 101464742, nt5e, 112430637.
Deoxyguanosine <=> Guanine. Deoxyguanosine + Orthophosphate <=> Guanine + 2-Deoxy-D-ribose 1-phosphate (R01969, EC 2.4.2.1). Catalysed by purine-nucleoside phosphorylase: pnp5a, pnp4a, pnp6, pnp5b, 112431669.
Dihydrofolate <=> Folate. Dihydrofolate + NAD+ <=> Folate + NADH + H+ (R02235, EC 1.5.1.3). Catalysed by dihydrofolate reductase: zgc:153031, dhfr.
Folate <=> Tetrahydrofolate. Tetrahydrofolate + 2 NAD+ <=> Folate + 2 NADH + 2 H+ (R00937, EC 1.5.1.3). Catalysed by dihydrofolate reductase: zgc:153031, dhfr.
Tetrahydrofolate <=> 10-Formyltetrahydrofolate. 10-Formyltetrahydrofolate + NADP+ + H2O <=> Tetrahydrofolate + CO2 + NADPH + H+ (R00941, EC 1.5.1.6). Catalysed by formyltetrahydrofolate dehydrogenase: aldh1l1 (101480024), aldh1l2 (101485420), 112433931.
5,10-Methylenetetrahydrofolate <=> 5-Methyltetrahydrofolate. 5-Methyltetrahydrofolate + NADP+ <=> 5,10-Methylenetetrahydrofolate + NADPH + H+ (R01224, EC 1.5.1.53). Catalysed by methylenetetrahydrofolate reductase (NADPH): mthfr (101481615).
Tetrahydrofolate <=> Folinic acid. Folinic acid + L-Glutamate <=> Tetrahydrofolate + N-Formyl-L-glutamate (R03189, EC 2.1.2.5). Catalysed by glutamate formiminotransferase / formiminotetrahydrofolate cyclodeaminase: ftcd.
Folinic acid <=> 5,10-Methenyltetrahydrofolate. ATP + Folinic acid + H+ <=> ADP + Orthophosphate + 5,10-Methenyltetrahydrofolate (R02301, EC 6.3.3.2). Catalysed by 5-formyltetrahydrofolate cyclo-ligase: mthfs (101477154).
5,10-Methenyltetrahydrofolate <=> 5-Formiminotetrahydrofolate. 5-Formiminotetrahydrofolate + H+ <=> 5,10-Methenyltetrahydrofolate + Ammonia (R02302, EC 4.3.1.4). Catalysed by glutamate formiminotransferase / formiminotetrahydrofolate cyclodeaminase: ftcd.
Tetrahydrofolate <=> 10-Formyltetrahydrofolate. L-Methionyl-tRNA + 10-Formyltetrahydrofolate <=> Tetrahydrofolate + N-Formylmethionyl-tRNA (R03940, EC 2.1.2.9). Catalysed by methionyl-tRNA formyltransferase: mtfmt (101479718).
Tetrahydrofolate <=> 5,10-Methenyltetrahydrofolate. 5'-Phosphoribosylglycinamide + 5,10-Methenyltetrahydrofolate + H2O <=> 5'-Phosphoribosyl-N-formylglycinamide + Tetrahydrofolate (R04326, EC 2.1.2.2). Catalysed by phosphoribosylamine--glycine ligase / phosphoribosylglycinamide formyltransferase / phosphoribosylformylglycinamidine cyclo-ligase: gart.
Folate <=> Tetrahydrofolate. Tetrahydrofolate + 2 NADP+ <=> Folate + 2 NADPH + 2 H+ (R00940, EC 1.5.1.3). Catalysed by dihydrofolate reductase: zgc:153031, dhfr.
Dihydrofolate <=> Folate. Dihydrofolate + NADP+ <=> Folate + NADPH + H+ (R02236, EC 1.5.1.3). Catalysed by dihydrofolate reductase: zgc:153031, dhfr.
L-Methionine <=> 4-Methylthio-2-oxobutanoic acid. L-Methionine + H2O + Oxygen <=> 4-Methylthio-2-oxobutanoic acid + Ammonia + Hydrogen peroxide (R00648, EC 1.4.3.2). Catalysed by L-amino-acid oxidase: il4i1, 101473683, 101473989, 112431521, 112431528.
Methanethiol <=> Hydrogen sulfide. Methanethiol + Oxygen + H2O <=> Hydrogen sulfide + Formaldehyde + Hydrogen peroxide (R01851, EC 1.8.3.4). Catalysed by methanethiol oxidase: 101480280, 112429883.
Thiosulfate <=> Sulfite. Thiosulfate + Cyanide ion <=> Sulfite + Thiocyanate (R01931, EC 2.8.1.1). Catalysed by thiosulfate/3-mercaptopyruvate sulfurtransferase: mpst.
ADP <=> AMP. ADP + H2O <=> AMP + Orthophosphate (R00122, EC 3.6.1.5). Catalysed by apyrase: entpd3, entpd1.
AMP <=> Adenosine. ATP + Adenosine <=> ADP + AMP (R00185, EC 2.7.1.20). Catalysed by adenosine kinase: adka (101464997), adkb (101468113).
Adenosine <=> Adenine. Adenosine + Orthophosphate <=> Adenine + alpha-D-Ribose 1-phosphate (R01561, EC 2.4.2.1). Catalysed by purine-nucleoside phosphorylase: pnp5a, pnp4a, pnp6, pnp5b, 112431669; purine-nucleoside/S-methyl-5'-thioadenosine phosphorylase / adenosine deaminase: lacc1.
AMP <=> Adenine. AMP + Diphosphate <=> Adenine + 5-Phospho-alpha-D-ribose 1-diphosphate (R00190, EC 2.4.2.7). Catalysed by adenine phosphoribosyltransferase: aprt (101474748).
P1,P4-Bis(5'-adenosyl)tetraphosphate <=> ATP. P1,P4-Bis(5'-adenosyl)tetraphosphate + H2O <=> ATP + AMP (R00184, EC 3.6.1.17). Catalysed by bis(5'-nucleosidyl)-tetraphosphatase: nudt2 (101464848).
ATP <=> AMP. ATP + H2O <=> AMP + Diphosphate (R00087, EC 3.6.1.9). Catalysed by ectonucleotide pyrophosphatase/phosphodiesterase family member 1/3: enpp1, 101481448.
ATP <=> 3',5'-Cyclic AMP. ATP <=> 3',5'-Cyclic AMP + Diphosphate (R00089, EC 4.6.1.1). Catalysed by adenylate cyclase 1: adcy1a, 101470179; adenylate cyclase 2: 101464825, adcy2a, adcy2b; adenylate cyclase 3: adcy3a, 101471325; adenylate cyclase 5: adcy5; adenylate cyclase 6: adcy6b, adcy6a; adenylate cyclase 7: adcy7; adenylate cyclase 8: adcy8, 101468839, si:dkey-206f10.1; adenylate cyclase 9: adcy9a, adcy9b.
3',5'-Cyclic AMP <=> AMP. 3',5'-Cyclic AMP + H2O <=> AMP (R00191, EC 3.1.4.17, 3.1.4.53). Catalysed by cAMP-specific phosphodiesterase 4: pde4a (101469472), pde4d (101474279), pde4ba (101475950), 101483836, pde4ca (101484554), 101486556, 101487999; cGMP-inhibited 3',5'-cyclic phosphodiesterase B: pde3b; dual 3',5'-cyclic-AMP and -GMP phosphodiesterase 11: pde11a, pde11al; calcium/calmodulin-dependent 3',5'-cyclic nucleotide phosphodiesterase: pde1a, pde1cb, pde1b; cGMP-dependent 3',5'-cyclic phosphodiesterase: pde2a; high affinity cAMP-specific 3',5'-cyclic phosphodiesterase 7: pde7a (101474739), pde7b (101486166); high affinity cAMP-specific and IBMX-insensitive 3',5'-cyclic phosphodiesterase 8: pde8a (101463592), pde8b (101480743); cAMP and cAMP-inhibited cGMP 3',5'-cyclic phosphodiesterase 10: pde10a; cGMP-inhibited 3',5'-cyclic phosphodiesterase A: 101464760, 101484372.
dATP <=> dADP. dATP + Pyruvate <=> dADP + Phosphoenolpyruvate (R01138, EC 2.7.1.40). Catalysed by pyruvate kinase: pkma, pkmb, pklr.
dADP <=> dAMP. ATP + dAMP <=> ADP + dADP (R01547, EC 2.7.4.3). Catalysed by adenylate kinase: ak7a, ak5, 101477355, ak8, ak1, ak4, ak7b, ak2; adenylate kinase: ak6; adenylate/nucleoside-diphosphate kinase: ak9.
dAMP <=> Deoxyadenosine. dAMP + H2O <=> Deoxyadenosine + Orthophosphate (R02088, EC 3.1.3.5, 3.1.3.89). Catalysed by 5'-nucleotidase: nt5c1bb, nt5c2b, nt5m, nt5c2a, 101482474, nt5c1aa, 101486806, nt5c2l1, 106675694, 112429805, 112432319, 112432320, 112432930, 143414137; 5'-deoxynucleotidase: hddc2; 5'-nucleotidase: 101464742, nt5e, 112430637.
Deoxyadenosine <=> Deoxyinosine. Deoxyadenosine + H2O <=> Deoxyinosine + Ammonia (R02556, EC 3.5.4.4). Catalysed by adenosine deaminase: ada; adenosine deaminase CECR1: ada2a, ada2b.
Deoxyadenosine <=> Adenine. Deoxyadenosine + Orthophosphate <=> Adenine + 2-Deoxy-D-ribose 1-phosphate (R02557, EC 2.4.2.1). Catalysed by purine-nucleoside phosphorylase: pnp5a, pnp4a, pnp6, pnp5b, 112431669.
dAMP <=> Deoxyadenosine. ATP + Deoxyadenosine <=> ADP + dAMP (R02089, EC 2.7.1.76). Catalysed by deoxycitidine/deoxyadenosine/deoxyguanosine kinase: zgc:110540, dck.
Sulfite <=> Sulfate. Sulfite + Oxygen + H2O <=> Sulfate + Hydrogen peroxide (R00533, EC 1.8.3.1). Catalysed by sulfite oxidase: suox (101476961).
Hydrogen sulfide <=> S-Sulfanylglutathione. Hydrogen sulfide + Glutathione + Quinone <=> S-Sulfanylglutathione + Hydroquinone (R11929, EC 1.8.5.8). Catalysed by eukaryotic sulfide quinone oxidoreductase: sqor (101475715).
S-Sulfanylglutathione <=> Sulfite. S-Sulfanylglutathione + Oxygen + H2O <=> Glutathione + Sulfite (R08678, EC 1.13.11.18). Catalysed by sulfur dioxygenase: ethe1 (101473226), 101473515, 101473809.
Cob(I)yrinate a,c diamide <=> Adenosyl cobyrinate a,c diamide. Cob(I)yrinate a,c diamide + ATP <=> Adenosyl cobyrinate a,c diamide + Triphosphate (R05220, EC 2.5.1.17). Catalysed by cob(I)alamin adenosyltransferase: mmab.
1-(5'-Phosphoribosyl)-5-amino-4-imidazolecarboxamide <=> 5-Amino-4-imidazolecarboxyamide. 1-(5'-Phosphoribosyl)-5-amino-4-imidazolecarboxamide + Diphosphate <=> 5-Amino-4-imidazolecarboxyamide + 5-Phospho-alpha-D-ribose 1-diphosphate (R04378, EC 2.4.2.7). Catalysed by adenine phosphoribosyltransferase: aprt.
Hypoxanthine <=> Deoxyinosine. Deoxyinosine + Orthophosphate <=> Hypoxanthine + 2-Deoxy-D-ribose 1-phosphate (R02748, EC 2.4.2.1). Catalysed by purine-nucleoside phosphorylase: pnp5a, pnp4a, pnp6, pnp5b, 112431669.
IMP <=> Hypoxanthine. IMP + Diphosphate <=> Hypoxanthine + 5-Phospho-alpha-D-ribose 1-diphosphate (R01132, EC 2.4.2.8). Catalysed by hypoxanthine phosphoribosyltransferase: hprt1, hprt1l.
IMP <=> GMP. IMP + Ammonia + NADP+ <=> GMP + NADPH + H+ (R01134, EC 1.7.1.7). Catalysed by GMP reductase: gmpr2 (101480382), gmpr (101481815).
Dimethylallyl diphosphate <=> tRNA containing 6-isopentenyladenosine. Dimethylallyl diphosphate + tRNA adenine <=> Diphosphate + tRNA containing 6-isopentenyladenosine (R01122, EC 2.5.1.75). Catalysed by tRNA dimethylallyltransferase: trit1 (101486980).
3-Methyl-2-oxobutanoic acid <=> [Dihydrolipoyllysine-residue (2-methylpropanoyl)transferase] S-(2-methylpropanoyl)dihydrolipoyllysine. 3-Methyl-2-oxobutanoic acid + Enzyme N6-(lipoyl)lysine <=> [Dihydrolipoyllysine-residue (2-methylpropanoyl)transferase] S-(2-methylpropanoyl)dihydrolipoyllysine + CO2 (R01701, EC 1.2.4.4). Catalysed by 2-oxoisovalerate dehydrogenase E1 component subunit alpha: bckdha; 2-oxoisovalerate dehydrogenase E1 component subunit beta: bckdhb.
2-Oxobutanoate <=> 2-(alpha-Hydroxypropyl)thiamine diphosphate. 2-Oxobutanoate + Thiamin diphosphate <=> 2-(alpha-Hydroxypropyl)thiamine diphosphate + CO2 (R10996, EC 1.2.4.4). Catalysed by 2-oxoisovalerate dehydrogenase E1 component subunit alpha: bckdha; 2-oxoisovalerate dehydrogenase E1 component subunit beta: bckdhb.
2-(alpha-Hydroxypropyl)thiamine diphosphate <=> Enzyme N6-(S-propyldihydrolipoyl)lysine. 2-(alpha-Hydroxypropyl)thiamine diphosphate + Enzyme N6-(lipoyl)lysine <=> Enzyme N6-(S-propyldihydrolipoyl)lysine + Thiamin diphosphate (R10997, EC 1.2.4.4). Catalysed by 2-oxoisovalerate dehydrogenase E1 component subunit alpha: bckdha; 2-oxoisovalerate dehydrogenase E1 component subunit beta: bckdhb.
(S)-3-Methyl-2-oxopentanoic acid <=> [Dihydrolipoyllysine-residue (2-methylpropanoyl)transferase] S-(2-methylbutanoyl)dihydrolipoyllysine. (S)-3-Methyl-2-oxopentanoic acid + Enzyme N6-(lipoyl)lysine <=> [Dihydrolipoyllysine-residue (2-methylpropanoyl)transferase] S-(2-methylbutanoyl)dihydrolipoyllysine + CO2 (R04225, EC 1.2.4.4). Catalysed by 2-oxoisovalerate dehydrogenase E1 component subunit alpha: bckdha; 2-oxoisovalerate dehydrogenase E1 component subunit beta: bckdhb.
(S)-2-Methylbutanoyl-CoA <=> [Dihydrolipoyllysine-residue (2-methylpropanoyl)transferase] S-(2-methylbutanoyl)dihydrolipoyllysine. (S)-2-Methylbutanoyl-CoA + Enzyme N6-(dihydrolipoyl)lysine <=> CoA + [Dihydrolipoyllysine-residue (2-methylpropanoyl)transferase] S-(2-methylbutanoyl)dihydrolipoyllysine (R03174, EC 2.3.1.168). Catalysed by 2-oxoisovalerate dehydrogenase E2 component (dihydrolipoyl transacylase): dbt.
alpha-D-Glucose <=> D-Fructose (R00878, EC 5.3.1.5). Catalysed by xylose isomerase: 101468749.
D-Fructose <=> D-Fructose 6-phosphate. ATP + D-Fructose <=> ADP + D-Fructose 6-phosphate (R00760, EC 2.7.1.1). Catalysed by hexokinase: 101463747, 101465309, 101482510, hk2, hk1.
D-Fructose <=> D-Fructose 1-phosphate. ATP + D-Fructose <=> ADP + D-Fructose 1-phosphate (R00866, EC 2.7.1.3). Catalysed by ketohexokinase: khk (101480218), 112434039.
D-Fructose 1-phosphate <=> Glycerone phosphate. D-Fructose 1-phosphate <=> Glycerone phosphate + D-Glyceraldehyde (R02568, EC 4.1.2.13). Catalysed by fructose-bisphosphate aldolase, class I: aldocb, 101465268, aldoca, aldob, aldoab.
alpha-D-Glucose <=> beta-D-Glucose (R01602, EC 5.1.3.3). Catalysed by aldose 1-epimerase: galm.
beta-D-Glucose <=> beta-D-Glucose 6-phosphate. ATP + beta-D-Glucose <=> ADP + beta-D-Glucose 6-phosphate (R01600, EC 2.7.1.1, 2.7.1.2). Catalysed by hexokinase: 101463747, 101465309, 101482510, hk2, hk1; glucokinase: gck.
beta-D-Glucose <=> beta-D-Glucose 6-phosphate. beta-D-Glucose + ADP <=> beta-D-Glucose 6-phosphate + AMP (R09086, EC 2.7.1.147). Catalysed by ADP-dependent glucokinase: adpgk, adpgk2, 112434311.
alpha-D-Glucose <=> Dextrin. Dextrin + H2O <=> D-Glucose + Dextrin (R01791, EC 3.2.1.3). Catalysed by maltase-glucoamylase: 101468872.
alpha-D-Glucose 6-phosphate <=> alpha-D-Glucose. alpha-D-Glucose 6-phosphate + H2O <=> alpha-D-Glucose + Orthophosphate (R01788, EC 3.1.3.9). Catalysed by glucose-6-phosphatase: g6pc1a.2 (101465568), g6pc1a.1 (101465869), g6pc2 (101467105), g6pc3 (101477484).
(Man)1 (Ser/Thr)1 <=> (GlcNAc)1 (Man)1 (Ser/Thr)1. UDP-N-acetyl-D-glucosamine + G13027 <=> UDP + G13026 (R07619, EC 2.4.1.-). Catalysed by beta-1,2-N-acetylglucosaminyltransferase: pomgnt1 (101465147).
(GlcNAc)1 (Man)1 (Ser/Thr)1 <=> (GlcNAc)2 (Man)1 (Ser/Thr)1. UDP-N-acetyl-D-glucosamine + G13026 <=> UDP + G13028 (R07621, EC 2.4.1.-). Catalysed by mannosyl alpha-1,6-glycoprotein beta-1,6-N-acetyl-glucosaminyltransferase, isozyme B: 101479752, mgat5b.
CTP <=> CMP. CTP + H2O <=> CMP + Diphosphate (R00515, EC 3.6.1.9, 3.6.1.-). Catalysed by ectonucleotide pyrophosphatase/phosphodiesterase family member 1/3: enpp1, 101481448; putative bifunctional nucleoside triphosphate pyrophosphatase / methyltransferase: asmtl (101472013).
CMP <=> Cytidine. CMP + H2O <=> Cytidine + Orthophosphate (R00511, EC 3.1.3.5, 3.1.3.91). Catalysed by 5'-nucleotidase: nt5c1bb, nt5c2b, nt5m, nt5c2a, 101482474, nt5c1aa, 101486806, nt5c2l1, 106675694, 112429805, 112432319, 112432320, 112432930, 143414137; 5'-nucleotidase: 101464742, nt5e, 112430637; 7-methylguanosine nucleotidase: 101468929, nt5c3a (101482837), nt5c3b (101485631).
Cytidine <=> Uridine. Cytidine + H2O <=> Uridine + Ammonia (R01878, EC 3.5.4.5). Catalysed by cytidine deaminase: zgc:103586 (101475882), cda (101485793).
Malonate <=> Malonyl-CoA. ATP + Malonate + CoA <=> AMP + Diphosphate + Malonyl-CoA (R12300, EC 6.2.1.76, 6.2.1.-). Catalysed by malonyl-CoA/methylmalonyl-CoA synthetase: acsf3.
Uracil <=> Pseudouridine 5'-phosphate. Uracil + D-Ribose 5-phosphate <=> Pseudouridine 5'-phosphate + H2O (R01055, EC 4.2.1.70). Catalysed by pseudouridylate synthase / pseudouridine kinase: zgc:136858 (101471709).
CMP <=> Cytidine. ATP + Cytidine <=> ADP + CMP (R00513, EC 2.7.1.48). Catalysed by uridine kinase: uck1 (101463623), si:ch211-243j20.2 (101466690), uck2a (101473239), uckl1a (101476695), uckl1b (101478287), uck2b (101481213).
CMP <=> Cytidine. UTP + Cytidine <=> UDP + CMP (R00516). Catalysed by uridine kinase: uck1, si:ch211-243j20.2, uck2a, uckl1a, uckl1b, uck2b.
CMP <=> Cytidine. GTP + Cytidine <=> GDP + CMP (R00517, EC 2.7.1.48). Catalysed by uridine kinase: uck1, si:ch211-243j20.2, uck2a, uckl1a, uckl1b, uck2b.
CMP <=> Cytidine. dATP + Cytidine <=> dADP + CMP (R01548). Catalysed by uridine kinase: uck1, si:ch211-243j20.2, uck2a, uckl1a, uckl1b, uck2b.
CMP <=> Cytidine. dGTP + Cytidine <=> dGDP + CMP (R02091). Catalysed by uridine kinase: uck1, si:ch211-243j20.2, uck2a, uckl1a, uckl1b, uck2b.
CMP <=> Cytidine. dCTP + Cytidine <=> dCDP + CMP (R02371). Catalysed by uridine kinase: uck1, si:ch211-243j20.2, uck2a, uckl1a, uckl1b, uck2b.
CMP <=> Cytidine. dUTP + Cytidine <=> dUDP + CMP (R02372). Catalysed by uridine kinase: uck1, si:ch211-243j20.2, uck2a, uckl1a, uckl1b, uck2b.
CTP <=> CDP. CTP + H2O <=> CDP + Orthophosphate (R00569, EC 3.6.1.5). Catalysed by apyrase: entpd3, entpd1.
CDP <=> CMP. ATP + CMP <=> ADP + CDP (R00512, EC 2.7.4.14). Catalysed by UMP-CMP kinase: cmpk1; UMP-CMP kinase 2, mitochondrial: cmpk2.
CDP <=> CMP. CDP + H2O <=> CMP + Orthophosphate (R00514, EC 3.6.1.5). Catalysed by apyrase: entpd3, entpd1.
dCTP <=> dCMP. dCTP + H2O <=> dCMP + Diphosphate (R01668, EC 3.6.1.12). Catalysed by dCTP diphosphatase: dctpp1 (101486589).
UTP <=> UDP. UTP + H2O <=> UDP + Orthophosphate (R00159, EC 3.6.1.5). Catalysed by apyrase: entpd3, entpd1.
dUDP <=> dUMP. ATP + dUMP <=> ADP + dUDP (R02098, EC 2.7.4.9). Catalysed by dTMP kinase: dtymk.
dUMP <=> dCMP. dCMP + H2O <=> dUMP + Ammonia (R01663, EC 3.5.4.12). Catalysed by dCMP deaminase: 101478712.
L-Lysine + Biotin <=> Biocytin. Biocytin + H2O <=> Biotin + L-Lysine (R01077, EC 3.5.1.12). Catalysed by biotinidase: 101466121, 101475752.
D-Proline <=> 1-Pyrroline-2-carboxylate. D-Proline + Oxygen <=> 1-Pyrroline-2-carboxylate + Hydrogen peroxide (R02894, EC 1.4.3.3). Catalysed by D-amino-acid oxidase: dao.
Cadaverine <=> 5-Aminopentanal. Cadaverine + H2O + Oxygen <=> 5-Aminopentanal + Ammonia + Hydrogen peroxide (R06740, EC 1.4.3.21). Catalysed by primary-amine oxidase: aoc2 (101476241).
(S)-2,3,4,5-Tetrahydropyridine-2-carboxylate <=> L-Pipecolate. L-Pipecolate + Oxygen <=> (S)-2,3,4,5-Tetrahydropyridine-2-carboxylate + Hydrogen peroxide (R02204, EC 1.5.3.7). Catalysed by sarcosine oxidase / L-pipecolate oxidase: pipox.
D-Serine <=> Pyruvate. D-Serine <=> Pyruvate + Ammonia (R00221, EC 4.3.1.18). Catalysed by D-serine ammonia-lyase: zgc:162816 (101481108).
L-Serine <=> Dehydroalanine. L-Serine <=> Dehydroalanine + H2O (R00590, EC 4.3.1.17). Catalysed by L-serine/L-threonine ammonia-lyase: sds, sdsl.
L-Serine <=> L-Cysteine. L-Serine + Hydrogen sulfide <=> L-Cysteine + H2O (R00891, EC 4.2.1.22). Catalysed by cystathionine beta-synthase: 101479719, 101487143, 106674481.
L-Serine <=> 5,10-Methylenetetrahydromethanopterin. L-Serine + 5,6,7,8-Tetrahydromethanopterin <=> 5,10-Methylenetetrahydromethanopterin + Glycine + H2O (R09099, EC 2.1.2.1). Catalysed by glycine hydroxymethyltransferase: shmt1, 101470492, 101478662, 101484251.
UDP-N-acetyl-alpha-D-glucosamine <=> Chitin. UDP-N-acetyl-alpha-D-glucosamine + Chitin <=> UDP + Chitin (R02335, EC 2.4.1.16). Catalysed by chitin synthase: chs1 (101477217).
Chitin <=> N-Acetyl-D-glucosamine. Chitin + H2O <=> N-Acetyl-D-glucosamine + Chitin (R01206, EC 3.2.1.14). Catalysed by chitinase: 101474572, 101474852, 101475341, 101475939, 101479870, 106676345.
N-Acetyl-D-glucosamine <=> N-Acetyl-D-mannosamine (R01207, EC 5.1.3.8). Catalysed by N-acylglucosamine 2-epimerase: renbp (101483065).
Chitin <=> Chitobiose. Chitin + H2O <=> Chitobiose + Chitin (R02334, EC 3.2.1.14). Catalysed by chitinase: 101474572, 101474852, 101475341, 101475939, 101479870, 106676345.
Chitobiose <=> N-Acetyl-D-glucosamine. Chitobiose + H2O <=> 2 N-Acetyl-D-glucosamine (R00022, EC 3.2.1.52). Catalysed by hexosaminidase: hexa, hexb.
Uroporphyrinogen I <=> Coproporphyrinogen I. Uroporphyrinogen I <=> Coproporphyrinogen I + 4 CO2 (R04972, EC 4.1.1.37). Catalysed by uroporphyrinogen decarboxylase: urod.
Heme <=> Biliverdin. Heme + 3 [Reduced NADPH---hemoprotein reductase] + 3 Oxygen <=> Biliverdin + CO + Fe2+ + 3 [Oxidized NADPH---hemoprotein reductase] + 3 H2O (R00311, EC 1.14.14.18). Catalysed by heme oxygenase 1: hmox1a (101464072), hmox1b (101470476); heme oxygenase 2: hmox2a (101468730), hmox2b (101479559).
Heme <=> Cytochrome c. Cytochrome c <=> Apocytochrome c + Heme (R02480, EC 4.4.1.17). Catalysed by cytochrome c heme-lyase: hccsb (101478944).
Heme <=> Heme O. Heme + H2O + trans,trans-Farnesyl diphosphate <=> Heme O + Diphosphate (R07411, EC 2.5.1.141). Catalysed by heme o synthase: cox10 (101472949).
Heme O <=> Heme A. Heme O + H2O + 2 Acceptor <=> Heme A + 2 Reduced acceptor (R07412, EC 1.17.99.9). Catalysed by heme a synthase: cox15 (101470230).
L-Proline <=> Hydroxyproline. L-Proline + 2-Oxoglutarate + Oxygen <=> Hydroxyproline + Succinate + CO2 (R01252, EC 1.14.11.2). Catalysed by prolyl 4-hydroxylase: p4ha1a (101464180), p4ha1b (101464219), p4ha3 (101485561), p4ha2 (101486537).
Hydroxyproline <=> L-1-Pyrroline-3-hydroxy-5-carboxylate. Hydroxyproline + NAD+ <=> L-1-Pyrroline-3-hydroxy-5-carboxylate + NADH + H+ (R03291, EC 1.5.1.2). Catalysed by pyrroline-5-carboxylate reductase: pycr1a, pycr3, pycr1b.
Hydroxyproline <=> L-1-Pyrroline-3-hydroxy-5-carboxylate. Hydroxyproline + NADP+ <=> L-1-Pyrroline-3-hydroxy-5-carboxylate + NADPH + H+ (R03293, EC 1.5.1.2). Catalysed by pyrroline-5-carboxylate reductase: pycr1a, pycr3, pycr1b.
Hydroxyproline <=> L-1-Pyrroline-3-hydroxy-5-carboxylate. Hydroxyproline + Quinone <=> L-1-Pyrroline-3-hydroxy-5-carboxylate + Hydroquinone (R03295, EC 1.5.5.3). Catalysed by hydroxyproline dehydrogenase: prodh2 (101487644).
alpha-D-Ribose 1-phosphate <=> D-Ribose 5-phosphate (R01057, EC 5.4.2.2, 5.4.2.7). Catalysed by phosphoglucomutase: pgm1, 101483254; phosphoglucomutase / phosphopentomutase: pgm2.
UMP <=> UTP. UTP + H2O <=> UMP + Diphosphate (R00662, EC 3.6.1.9, 3.6.1.-). Catalysed by ectonucleotide pyrophosphatase/phosphodiesterase family member 1/3: enpp1, 101481448; putative bifunctional nucleoside triphosphate pyrophosphatase / methyltransferase: asmtl.

The pathway described above: Metabolic pathways - Maylandia zebra (zebra mbuna)
KEGG pathway mze01100
